One subsystem of Cola_base (Unsaif/metabolic_modelling_advancements), a genome-scale metabolic model of an organism or community that the file does not name: 112 reactions and 41 genes.
The model file names no subsystems; reactions are grouped by the subsystem or pathway that their identifiers have in BiGG, VMH, KEGG or MetaCyc, so a group may be only a fragment of its pathway.

1. 3-oxoacyl-[acyl-carrier-protein] reductase (n-C4:0), EC 1.1.1.100
   Acetoacetyl-ACP + H+ + NADPH ⇌ (3R)-3-Hydroxyacyl-[acyl-carrier protein] + NADP+  (cytosol)
   Genes: WP_015265678.1 or WP_015268304.1 or WP_041738249.1

2. 3-hydroxyacyl-[acyl-carrier-protein] dehydratase (n-C4:0), EC 4.2.1.58
   (3R)-3-Hydroxyacyl-[acyl-carrier protein] → But-2-enoyl-[acyl-carrier protein] + H2O  (cytosol)

3. Enoyl-[acyl-carrier-protein] reductase (NADH) (n-C4:0), EC 2.3.1.-
   But-2-enoyl-[acyl-carrier protein] + H+ + NADH → Butyryl-ACP (n-C4:0ACP) + NAD+  (cytosol)
   Genes: WP_015265878.1

4. 3-oxoacyl-[acyl-carrier-protein] synthase (n-C6:0), EC 2.3.1.86
   Butyryl-ACP (n-C4:0ACP) + H+ + Malonyl-[acyl-carrier protein] → 3-Oxohexanoyl-[acyl-carrier protein] + Acyl carrier protein + CO2  (cytosol)
   Genes: WP_015263960.1 or WP_015264053.1 or WP_015266120.1

5. 3-oxoacyl-[acyl-carrier-protein] reductase (n-C6:0), EC 2.3.1.86
   3-Oxohexanoyl-[acyl-carrier protein] + H+ + NADPH ⇌ (R)-3-Hydroxyhexanoyl-[acyl-carrier protein] + NADP+  (cytosol)
   Genes: WP_015265678.1 or WP_015268304.1 or WP_041738249.1

6. 3-hydroxyacyl-[acyl-carrier-protein] dehydratase (n-C6:0), EC 4.2.1.59
   (R)-3-Hydroxyhexanoyl-[acyl-carrier protein] → H2O + Trans-Hex-2-enoyl-[acyl-carrier protein]  (cytosol)

7. Enoyl-[acyl-carrier-protein] reductase (NADH) (n-C6:0), EC 2.3.1.-
   H+ + NADH + Trans-Hex-2-enoyl-[acyl-carrier protein] → Hexanoyl-ACP (n-C6:0ACP) + NAD+  (cytosol)
   Genes: WP_015265878.1

8. 3-oxoacyl-[acyl-carrier-protein] synthase (n-C8:0), EC 2.3.1.86
   H+ + Hexanoyl-ACP (n-C6:0ACP) + Malonyl-[acyl-carrier protein] → 3-Oxooctanoyl-[acyl-carrier protein] + Acyl carrier protein + CO2  (cytosol)
   Genes: WP_015263960.1 or WP_015264053.1 or WP_015266120.1

9. 3-oxoacyl-[acyl-carrier-protein] reductase (n-C8:0), EC 2.3.1.86
   3-Oxooctanoyl-[acyl-carrier protein] + H+ + NADPH ⇌ (R)-3-Hydroxyoctanoyl-[acyl-carrier protein] + NADP+  (cytosol)
   Genes: WP_015265678.1 or WP_015268304.1 or WP_041738249.1

10. 3-hydroxyacyl-[acyl-carrier-protein] dehydratase (n-C8:0), EC 4.2.1.59
   (R)-3-Hydroxyoctanoyl-[acyl-carrier protein] → H2O + Trans-Oct-2-enoyl-[acyl-carrier protein]  (cytosol)

11. Enoyl-[acyl-carrier-protein] reductase (NADH) (n-C8:0), EC 2.3.1.-
   H+ + NADH + Trans-Oct-2-enoyl-[acyl-carrier protein] → NAD+ + Octanoyl-ACP (n-C8:0ACP)  (cytosol)
   Genes: WP_015265878.1

12. 3-oxoacyl-[acyl-carrier-protein] synthase (n-C10:0), EC 2.3.1.86
   H+ + Malonyl-[acyl-carrier protein] + Octanoyl-ACP (n-C8:0ACP) → 3-Oxodecanoyl-[acyl-carrier protein] + Acyl carrier protein + CO2  (cytosol)
   Genes: WP_015263960.1 or WP_015264053.1 or WP_015266120.1

13. 3-oxoacyl-[acyl-carrier-protein] reductase (n-C10:0), EC 2.3.1.86
   3-Oxodecanoyl-[acyl-carrier protein] + H+ + NADPH ⇌ (R)-3-Hydroxydecanoyl-[acyl-carrier protein] + NADP+  (cytosol)
   Genes: WP_015265678.1 or WP_015268304.1 or WP_041738249.1

14. 3-hydroxyacyl-[acyl-carrier-protein] dehydratase (n-C10:0), EC 4.2.1.59
   (R)-3-Hydroxydecanoyl-[acyl-carrier protein] → H2O + Trans-Dec-2-enoyl-[acyl-carrier protein]  (cytosol)

15. Enoyl-[acyl-carrier-protein] reductase (NADH) (n-C10:0), EC 2.3.1.-
   H+ + NADH + Trans-Dec-2-enoyl-[acyl-carrier protein] → Decanoyl-ACP (n-C10:0ACP) + NAD+  (cytosol)
   Genes: WP_015265878.1

16. 3-oxoacyl-[acyl-carrier-protein] synthase (n-C12:0), EC 2.3.1.86
   Decanoyl-ACP (n-C10:0ACP) + H+ + Malonyl-[acyl-carrier protein] → 3-Oxododecanoyl-[acyl-carrier protein] + Acyl carrier protein + CO2  (cytosol)
   Genes: WP_015263960.1 or WP_015264053.1 or WP_015266120.1

17. 3-oxoacyl-[acyl-carrier-protein] reductase (n-C12:0), EC 2.3.1.86
   3-Oxododecanoyl-[acyl-carrier protein] + H+ + NADPH ⇌ (R)-3-Hydroxydodecanoyl-[acyl-carrier protein] + NADP+  (cytosol)
   Genes: WP_015265678.1 or WP_015268304.1 or WP_041738249.1

18. 3-hydroxyacyl-[acyl-carrier-protein] dehydratase (n-C12:0), EC 4.2.1.59
   (R)-3-Hydroxydodecanoyl-[acyl-carrier protein] → H2O + Trans-Dodec-2-enoyl-[acyl-carrier protein]  (cytosol)

19. Enoyl-[acyl-carrier-protein] reductase (NADH) (n-C12:0), EC 2.3.1.-
   H+ + NADH + Trans-Dodec-2-enoyl-[acyl-carrier protein] → Dodecanoyl-ACP (n-C12:0ACP) + NAD+  (cytosol)
   Genes: WP_015265878.1

20. 3-oxoacyl-[acyl-carrier-protein] synthase (n-C14:0), EC 2.3.1.86
   Dodecanoyl-ACP (n-C12:0ACP) + H+ + Malonyl-[acyl-carrier protein] → 3-Oxotetradecanoyl-[acyl-carrier protein] + Acyl carrier protein + CO2  (cytosol)
   Genes: WP_015263960.1 or WP_015264053.1 or WP_015266120.1

21. 3-oxoacyl-[acyl-carrier-protein] reductase (n-C14:0), EC 2.3.1.86
   3-Oxotetradecanoyl-[acyl-carrier protein] + H+ + NADPH ⇌ (R)-3-Hydroxytetradecanoyl-[acyl-carrier protein] + NADP+  (cytosol)
   Genes: WP_015265678.1 or WP_015268304.1 or WP_041738249.1

22. 3-hydroxyacyl-[acyl-carrier-protein] dehydratase (n-C14:0), EC 4.2.1.59
   (R)-3-Hydroxytetradecanoyl-[acyl-carrier protein] → H2O + Trans-Tetradec-2-enoyl-[acyl-carrier protein]  (cytosol)

23. Enoyl-[acyl-carrier-protein] reductase (NADH) (n-C14:0), EC 2.3.1.-
   H+ + NADH + Trans-Tetradec-2-enoyl-[acyl-carrier protein] → Myristoyl-ACP (n-C14:0ACP) + NAD+  (cytosol)
   Genes: WP_015265878.1

24. 3-oxoacyl-[acyl-carrier-protein] synthase (n-C16:0), EC 2.3.1.86
   H+ + Malonyl-[acyl-carrier protein] + Myristoyl-ACP (n-C14:0ACP) → 3-Oxohexadecanoyl-[acyl-carrier protein] + Acyl carrier protein + CO2  (cytosol)
   Genes: WP_015263960.1 or WP_015264053.1 or WP_015266120.1

25. 3-oxoacyl-[acyl-carrier-protein] reductase (n-C16:0), EC 2.3.1.86
   3-Oxohexadecanoyl-[acyl-carrier protein] + H+ + NADPH ⇌ R-3-hydroxypalmitoyl-[acyl-carrier protein] + NADP+  (cytosol)
   Genes: WP_015265678.1 or WP_015268304.1 or WP_041738249.1

26. 3-hydroxyacyl-[acyl-carrier-protein] dehydratase (n-C16:0), EC 4.2.1.59
   R-3-hydroxypalmitoyl-[acyl-carrier protein] → H2O + Trans-Hexadec-2-enoyl-[acyl-carrier protein]  (cytosol)

27. Enoyl-[acyl-carrier-protein] reductase (NADH) (n-C16:0), EC 1.3.1.9
   H+ + NADH + Trans-Hexadec-2-enoyl-[acyl-carrier protein] → NAD+ + Palmitoyl-ACP (n-C16:0ACP)  (cytosol)
   Genes: WP_015265878.1

28. 3-oxoacyl-[acyl-carrier-protein] synthase (n-C18:0), EC 2.3.1.41
   H+ + Malonyl-[acyl-carrier protein] + Palmitoyl-ACP (n-C16:0ACP) → 3-Oxooctadecanoyl-[acyl-carrier protein] + Acyl carrier protein + CO2  (cytosol)
   Genes: WP_015263960.1 or WP_015264053.1 or WP_015266120.1

29. 3-oxoacyl-[acyl-carrier-protein] reductase (n-C18:0), EC 1.1.1.100
   3-Oxooctadecanoyl-[acyl-carrier protein] + H+ + NADPH ⇌ (R)-3-Hydroxyoctadecanoyl-[acyl-carrier protein] + NADP+  (cytosol)
   Genes: WP_015265678.1 or WP_015268304.1 or WP_041738249.1

30. 3-hydroxyacyl-[acyl-carrier-protein] dehydratase (n-C18:0), EC 4.2.1.61
   (R)-3-Hydroxyoctadecanoyl-[acyl-carrier protein] → H2O + Trans-octadec-2-enoyl-[acyl-carrier protein]  (cytosol)

31. Enoyl-[acyl-carrier-protein] reductase (NADH) (n-C18:0), EC 1.3.1.9
   H+ + NADH + Trans-octadec-2-enoyl-[acyl-carrier protein] → NAD+ + Octadecanoyl-ACP (n-C18:0ACP)  (cytosol)
   Genes: WP_015265878.1

32. Enoyl-[acyl-carrier-protein] reductase (NADPH) (n-C18:0), EC 1.3.1.10
   H+ + NADPH + Trans-octadec-2-enoyl-[acyl-carrier protein] → NADP+ + Octadecanoyl-ACP (n-C18:0ACP)  (cytosol)
   Genes: WP_015265878.1

33. Acyl-[acyl-carrier-protein] synthetase  (n-C14:1), EC 6.2.1.20
   Acyl carrier protein + ATP + Tetradecenoate (n-C14:1) → AMP + Diphosphate + Cis-tetradec-7-enoyl-[acyl-carrier protein] (n-C14:1)  (cytosol)

34. 3-oxoacyl-[acyl-carrier-protein] synthase (n-C16:1), EC 2.3.1.41
   H+ + Malonyl-[acyl-carrier protein] + Cis-tetradec-7-enoyl-[acyl-carrier protein] (n-C14:1) → 3-oxo-cis-palm-9-eoyl-[acyl-carrier protein] + Acyl carrier protein + CO2  (cytosol)
   Genes: WP_015263960.1 or WP_015264053.1 or WP_015266120.1

35. 3-oxoacyl-[acyl-carrier-protein] reductase (n-C16:1), EC 1.1.1.100
   3-oxo-cis-palm-9-eoyl-[acyl-carrier protein] + H+ + NADPH → (R)-3-hydroxy-cis-palm-9-eoyl-[acyl-carrier protein] + NADP+  (cytosol)
   Genes: WP_015265678.1 or WP_015268304.1 or WP_041738249.1

36. 3-hydroxyacyl-[acyl-carrier-protein] dehydratase (n-C16:1), EC 4.2.1.61
   (R)-3-hydroxy-cis-palm-9-eoyl-[acyl-carrier protein] → H2O + Trans-3-cis-9-palmitoleoyl-[acyl-carrier protein]  (cytosol)

37. Enoyl-[acyl-carrier-protein] reductase (NADH) (n-C16:1), EC 1.3.1.9
   H+ + NADH + Trans-3-cis-9-palmitoleoyl-[acyl-carrier protein] → Cis-hexadec-9-enoyl-[acyl-carrier protein] (n-C16:1) + NAD+  (cytosol)
   Genes: WP_015265878.1

38. 3-oxoacyl-[acyl-carrier-protein] synthase (n-C18:1), EC 2.3.1.179
   H+ + Cis-hexadec-9-enoyl-[acyl-carrier protein] (n-C16:1) + Malonyl-[acyl-carrier protein] → 3-oxo-cis-vacc-11-enoyl-[acyl-carrier protein] + Acyl carrier protein + CO2  (cytosol)
   Genes: WP_015263960.1 or WP_015264053.1 or WP_015266120.1

39. 3-oxoacyl-[acyl-carrier-protein] reductase (n-C18:1), EC 1.1.1.100
   3-oxo-cis-vacc-11-enoyl-[acyl-carrier protein] + H+ + NADPH → (R)-3-hydroxy-cis-vacc-11-enoyl-[acyl-carrier protein] + NADP+  (cytosol)
   Genes: WP_015265678.1 or WP_015268304.1 or WP_041738249.1

40. 3-hydroxyacyl-[acyl-carrier-protein] dehydratase (n-C18:1), EC 4.2.1.61
   (R)-3-hydroxy-cis-vacc-11-enoyl-[acyl-carrier protein] → H2O + Trans-3-cis-11-vacceoyl-[acyl-carrier protein]  (cytosol)

41. Enoyl-[acyl-carrier-protein] reductase (NADH) (n-C18:1), EC 1.3.1.9
   H+ + NADH + Trans-3-cis-11-vacceoyl-[acyl-carrier protein] → NAD+ + Cis-octadec-11-enoyl-[acyl-carrier protein] (n-C18:1)  (cytosol)
   Genes: WP_015265878.1

42. Enoyl-[acyl-carrier-protein] reductase (NADPH) (n-C18:1), EC 1.3.1.10
   H+ + NADPH + Trans-3-cis-11-vacceoyl-[acyl-carrier protein] → NADP+ + Cis-octadec-11-enoyl-[acyl-carrier protein] (n-C18:1)  (cytosol)
   Genes: WP_015265878.1

43. Acyl-[acyl-carrier-protein] synthetase  (n-C10:0), EC 6.2.1.20
   Acyl carrier protein + ATP + Decanoate (n-C10:0) → AMP + Decanoyl-ACP (n-C10:0ACP) + Diphosphate  (cytosol)

44. Fatty-acyl-ACP hydrolase, EC 3.1.2.21
   Decanoyl-ACP (n-C10:0ACP) + H2O → Acyl carrier protein + Decanoate (n-C10:0) + H+  (cytosol)
   Genes: WP_015268339.1

45. Acyl-[acyl-carrier-protein] synthetase  (n-C8:0), EC 6.2.1.
   Acyl carrier protein + ATP + Octanoate (n-C8:0) → AMP + Octanoyl-ACP (n-C8:0ACP) + Diphosphate  (cytosol)

46. Fatty-acyl-ACP hydrolase, EC 3.1.2.21
   H2O + Octanoyl-ACP (n-C8:0ACP) → Acyl carrier protein + H+ + Octanoate (n-C8:0)  (cytosol)
   Genes: WP_015268339.1

47. Fatty-acyl-ACP hydrolase, EC 3.1.2.14
   H2O + Cis-hexadec-9-enoyl-[acyl-carrier protein] (n-C16:1) → Acyl carrier protein + H+ + Hexadecenoate (n-C16:1)  (cytosol)
   Genes: WP_015268339.1

48. Enoyl-[acyl-carrier-protein] reductase (NADPH) (n-C16:1), EC 1.3.1.10
   H+ + NADPH + Trans-3-cis-9-palmitoleoyl-[acyl-carrier protein] → Cis-hexadec-9-enoyl-[acyl-carrier protein] (n-C16:1) + NADP+  (cytosol)
   Genes: WP_015265878.1

49. Fatty-acyl-ACP hydrolase, EC 3.1.2.14
   H2O + Cis-tetradec-7-enoyl-[acyl-carrier protein] (n-C14:1) → Acyl carrier protein + H+ + Tetradecenoate (n-C14:1)  (cytosol)
   Genes: WP_015268339.1

50. Fatty-acyl-ACP hydrolase, EC 3.1.2.14
   H2O + Palmitoyl-ACP (n-C16:0ACP) → Acyl carrier protein + H+ + Hexadecanoate (n-C16:0)  (cytosol)
   Genes: WP_015268339.1

51. Enoyl-[acyl-carrier-protein] reductase (NADPH) (n-C16:0), EC 1.3.1.10
   H+ + NADPH + Trans-Hexadec-2-enoyl-[acyl-carrier protein] → NADP+ + Palmitoyl-ACP (n-C16:0ACP)  (cytosol)
   Genes: WP_015265878.1

52. Fatty-acyl-ACP hydrolase, EC 3.1.2.14
   H2O + Myristoyl-ACP (n-C14:0ACP) → Acyl carrier protein + H+ + Tetradecanoate (n-C14:0)  (cytosol)
   Genes: WP_015268339.1

53. Enoyl-[acyl-carrier-protein] reductase (NADPH) (n-C14:0), EC 2.3.1.86
   H+ + NADPH + Trans-Tetradec-2-enoyl-[acyl-carrier protein] → Myristoyl-ACP (n-C14:0ACP) + NADP+  (cytosol)
   Genes: WP_015265878.1

54. Enoyl-[acyl-carrier-protein] reductase (NADPH) (n-C12:0), EC 2.3.1.86
   H+ + NADPH + Trans-Dodec-2-enoyl-[acyl-carrier protein] → Dodecanoyl-ACP (n-C12:0ACP) + NADP+  (cytosol)
   Genes: WP_015265878.1

55. Enoyl-[acyl-carrier-protein] reductase (NADPH) (n-C10:0), EC 2.3.1.86
   H+ + NADPH + Trans-Dec-2-enoyl-[acyl-carrier protein] → Decanoyl-ACP (n-C10:0ACP) + NADP+  (cytosol)
   Genes: WP_015265878.1

56. Trans-2-decenoyl-ACP isomerase
   Trans-Dec-2-enoyl-[acyl-carrier protein] ⇌ Cis-dec-3-enoyl-[acyl-carrier protein] (n-C10:1)  (cytosol)

57. 3-oxoacyl-[acyl-carrier-protein] synthase (n-C12:1), EC 2.3.1.41
   Cis-dec-3-enoyl-[acyl-carrier protein] (n-C10:1) + H+ + Malonyl-[acyl-carrier protein] → 3-oxo-cis-dodec-5-enoyl-[acyl-carrier protein] + Acyl carrier protein + CO2  (cytosol)
   Genes: WP_015263960.1 or WP_015264053.1 or WP_015266120.1

58. 3-oxoacyl-[acyl-carrier-protein] reductase (n-C12:1), EC 1.1.1.100
   3-oxo-cis-dodec-5-enoyl-[acyl-carrier protein] + H+ + NADPH → (R)-3-hydroxy-cis-dodec-5-enoyl-[acyl-carrier protein] + NADP+  (cytosol)
   Genes: WP_015265678.1 or WP_015268304.1 or WP_041738249.1

59. 3-hydroxyacyl-[acyl-carrier-protein] dehydratase (n-C12:1), EC 4.2.1.61
   (R)-3-hydroxy-cis-dodec-5-enoyl-[acyl-carrier protein] → H2O + Trans-3-cis-5-dodecenoyl-[acyl-carrier protein]  (cytosol)

60. Enoyl-[acyl-carrier-protein] reductase (NADH) (n-C12:1), EC 1.3.1.9
   H+ + NADH + Trans-3-cis-5-dodecenoyl-[acyl-carrier protein] → Cis-dodec-5-enoyl-[acyl-carrier protein] (n-C12:1) + NAD+  (cytosol)
   Genes: WP_015265878.1

61. 3-oxoacyl-[acyl-carrier-protein] synthase (n-C14:1), EC 2.3.1.41
   Cis-dodec-5-enoyl-[acyl-carrier protein] (n-C12:1) + H+ + Malonyl-[acyl-carrier protein] → 3-oxo-cis-myristol-7-eoyl-[acyl-carrier protein] + Acyl carrier protein + CO2  (cytosol)
   Genes: WP_015263960.1 or WP_015264053.1 or WP_015266120.1

62. 3-oxoacyl-[acyl-carrier-protein] reductase (n-C14:1), EC 1.1.1.100
   3-oxo-cis-myristol-7-eoyl-[acyl-carrier protein] + H+ + NADPH → (R)-3-hydroxy-cis-myristol-7-eoyl-[acyl-carrier protein] + NADP+  (cytosol)
   Genes: WP_015265678.1 or WP_015268304.1 or WP_041738249.1

63. 3-hydroxyacyl-[acyl-carrier-protein] dehydratase (n-C14:1), EC 4.2.1.61
   (R)-3-hydroxy-cis-myristol-7-eoyl-[acyl-carrier protein] → H2O + Trans-3-cis-7-myristoleoyl-[acyl-carrier protein]  (cytosol)

64. Enoyl-[acyl-carrier-protein] reductase (NADH) (n-C14:1), EC 1.3.1.9
   H+ + NADH + Trans-3-cis-7-myristoleoyl-[acyl-carrier protein] → NAD+ + Cis-tetradec-7-enoyl-[acyl-carrier protein] (n-C14:1)  (cytosol)
   Genes: WP_015265878.1

65. Enoyl-[acyl-carrier-protein] reductase (NADPH) (n-C14:1), EC 1.3.1.10
   H+ + NADPH + Trans-3-cis-7-myristoleoyl-[acyl-carrier protein] → NADP+ + Cis-tetradec-7-enoyl-[acyl-carrier protein] (n-C14:1)  (cytosol)
   Genes: WP_015265878.1

66. Enoyl-[acyl-carrier-protein] reductase (NADPH) (n-C12:1), EC 1.3.1.10
   H+ + NADPH + Trans-3-cis-5-dodecenoyl-[acyl-carrier protein] → Cis-dodec-5-enoyl-[acyl-carrier protein] (n-C12:1) + NADP+  (cytosol)
   Genes: WP_015265878.1

67. Enoyl-[acyl-carrier-protein] reductase (NADPH) (n-C8:0), EC 2.3.1.86
   H+ + NADPH + Trans-Oct-2-enoyl-[acyl-carrier protein] → NADP+ + Octanoyl-ACP (n-C8:0ACP)  (cytosol)
   Genes: WP_015265878.1

68. Enoyl-[acyl-carrier-protein] reductase (NADPH) (n-C6:0), EC 2.3.1.86
   H+ + NADPH + Trans-Hex-2-enoyl-[acyl-carrier protein] → Hexanoyl-ACP (n-C6:0ACP) + NADP+  (cytosol)
   Genes: WP_015265878.1

69. Enoyl-[acyl-carrier-protein] reductase (NADPH) (n-C4:0), EC 2.3.1.86
   But-2-enoyl-[acyl-carrier protein] + H+ + NADPH → Butyryl-ACP (n-C4:0ACP) + NADP+  (cytosol)
   Genes: WP_015265878.1

70. D-alanine-D-alanine ligase (reversible), EC 6.3.2.4
   2 D-Alanine + ATP ⇌ ADP + D-Alanyl-D-alanine + H+ + Phosphate  (cytosol)
   Genes: WP_015264536.1

71. UDP-N-acetylmuramoyl-L-alanyl-D-glutamyl-meso-2,6-diaminopimeloyl-D-alanyl-D-alanine synthetase, EC 6.3.2.10
   D-Alanyl-D-alanine + ATP + UDP-N-acetylmuramoyl-L-alanyl-D-gamma-glutamyl-meso-2,6-diaminopimelate → ADP + H+ + Phosphate + UDP-N-acetylmuramoyl-L-alanyl-D-glutamyl-meso-2,6-diaminopimeloyl-D-alanyl-D-alanine  (cytosol)
   Genes: WP_015265705.1

72. Phospho-N-acetylmuramoyl-pentapeptide-transferase (meso-2,6-diaminopimelate), EC 2.7.8.13
   Undecaprenyl phosphate + UDP-N-acetylmuramoyl-L-alanyl-D-glutamyl-meso-2,6-diaminopimeloyl-D-alanyl-D-alanine → Undecaprenyl-diphospho-N-acetylmuramoyl-L-alanyl-D-glutamyl-meso-2,6-diaminopimeloyl-D-alanyl-D-alanine + UMP  (cytosol)
   Genes: WP_015264171.1

73. UDP-N-acetylglucosamine-N-acetylmuramyl-(pentapeptide)pyrophosphoryl-undecaprenol N-acetylglucosamine transferase, EC 2.4.1.227
   UDP-N-acetyl-D-glucosamine + Undecaprenyl-diphospho-N-acetylmuramoyl-L-alanyl-D-glutamyl-meso-2,6-diaminopimeloyl-D-alanyl-D-alanine → H+ + Undecaprenyl-diphospho-N-acetylmuramoyl-(N-acetylglucosamine)-L-ala-D-glu-meso-2,6-diaminopimeloyl-D-ala-D-ala + UDP  (cytosol)
   Genes: WP_015264168.1

74. Fatty-acid-CoA ligase (decanoate transport via vectoral Co-A coupling)
   ATP [cytosol] + CoA [cytosol] + Decanoate (n-C10:0) [periplasm] + H+ [periplasm] → AMP [cytosol] + Decanoyl-CoA (n-C10:0CoA) [cytosol] + H+ [cytosol] + Diphosphate [cytosol]
   Genes: WP_015266362.1

75. Fatty-acid-CoA ligase (dodecanoate transport via vectoral Co-A coupling)
   ATP [cytosol] + CoA [cytosol] + Dodecanoate (n-C12:0) [periplasm] + H+ [periplasm] → AMP [cytosol] + Dodecanoyl-CoA (n-C12:0CoA) [cytosol] + H+ [cytosol] + Diphosphate [cytosol]
   Genes: WP_015266362.1

76. Fatty-acid-CoA ligase (tetradecanoate transport via vectoral Co-A coupling)
   ATP [cytosol] + CoA [cytosol] + H+ [periplasm] + Tetradecanoate (n-C14:0) [periplasm] → AMP [cytosol] + H+ [cytosol] + Diphosphate [cytosol] + Tetradecanoyl-CoA (n-C14:0CoA) [cytosol]
   Genes: WP_015266362.1

77. Fatty-acid-CoA thioesterase (tetradecanoate), EC 3.1.2.2
   H2O + Tetradecanoyl-CoA (n-C14:0CoA) → CoA + H+ + Tetradecanoate (n-C14:0)  (cytosol)
   Genes: WP_015267476.1

78. Fatty-acid-CoA ligase (tetradecenoate transport via vectoral Co-A coupling)
   ATP [cytosol] + CoA [cytosol] + H+ [periplasm] + Tetradecenoate (n-C14:1) [periplasm] → AMP [cytosol] + H+ [cytosol] + Diphosphate [cytosol] + Tetradecenoyl-CoA (n-C14:1CoA) [cytosol]
   Genes: WP_015266362.1

79. Fatty-acid-CoA ligase (hexadecanoate transport via vectoral Co-A coupling)
   ATP [cytosol] + CoA [cytosol] + H+ [periplasm] + Hexadecanoate (n-C16:0) [periplasm] → AMP [cytosol] + H+ [cytosol] + Palmitoyl-CoA (n-C16:0CoA) [cytosol] + Diphosphate [cytosol]
   Genes: WP_015266362.1

80. Fatty-acid-CoA thioesterase (hexadecanoate), EC 3.1.2.22
   H2O + Palmitoyl-CoA (n-C16:0CoA) → CoA + H+ + Hexadecanoate (n-C16:0)  (cytosol)
   Genes: WP_015267476.1

81. Fatty-acid-CoA ligase (hexadecenoate transport via vectoral Co-A coupling)
   ATP [cytosol] + CoA [cytosol] + H+ [periplasm] + Hexadecenoate (n-C16:1) [periplasm] → AMP [cytosol] + H+ [cytosol] + Hexadecenoyl-CoA (n-C16:1CoA) [cytosol] + Diphosphate [cytosol]
   Genes: WP_015266362.1

82. Fatty-acid-CoA thioesterase (hexadecenoate)
   H2O + Hexadecenoyl-CoA (n-C16:1CoA) → CoA + H+ + Hexadecenoate (n-C16:1)  (cytosol)
   Genes: WP_015267476.1

83. Fatty-acid-CoA ligase (octadecanoate transport via vectoral Co-A coupling)
   ATP [cytosol] + CoA [cytosol] + H+ [periplasm] + Octadecanoate (n-C18:0) [periplasm] → AMP [cytosol] + H+ [cytosol] + Diphosphate [cytosol] + Stearoyl-CoA (n-C18:0CoA) [cytosol]
   Genes: WP_015266362.1

84. Fatty-acid-CoA ligase (octadecenoate transport via vectoral Co-A coupling)
   ATP [cytosol] + CoA [cytosol] + H+ [periplasm] + Octadecenoate (n-C18:1) [periplasm] → AMP [cytosol] + H+ [cytosol] + Octadecenoyl-CoA (n-C18:1CoA) [cytosol] + Diphosphate [cytosol]
   Genes: WP_015266362.1

85. Fatty-acid-CoA ligase (hexanoate transport via vectoral Co-A coupling)
   ATP [cytosol] + CoA [cytosol] + H+ [periplasm] + Hexanoate (n-C6:0) [periplasm] → AMP [cytosol] + H+ [cytosol] + Hexanoyl-CoA (n-C6:0CoA) [cytosol] + Diphosphate [cytosol]
   Genes: WP_015266362.1

86. Fatty-acid-CoA ligase (octanoate transport via vectoral Co-A coupling)
   ATP [cytosol] + CoA [cytosol] + H+ [periplasm] + Octanoate (n-C8:0) [periplasm] → AMP [cytosol] + H+ [cytosol] + Octanoyl-CoA (n-C8:0CoA) [cytosol] + Diphosphate [cytosol]
   Genes: WP_015266362.1

87. Glucosamine-1-phosphate N-acetyltransferase, EC 2.3.1.157
   Acetyl-CoA + D-Glucosamine 1-phosphate → N-Acetyl-D-glucosamine 1-phosphate + CoA + H+  (cytosol)
   Genes: WP_041738443.1

88. UDP-N-acetylglucosamine diphosphorylase, EC 2.7.7.23
   N-Acetyl-D-glucosamine 1-phosphate + H+ + UTP → Diphosphate + UDP-N-acetyl-D-glucosamine  (cytosol)
   Genes: WP_041738443.1

89. UDP-N-acetylglucosamine 1-carboxyvinyltransferase, EC 2.5.1.7
   Phosphoenolpyruvate + UDP-N-acetyl-D-glucosamine → Phosphate + UDP-N-acetyl-3-O-(1-carboxyvinyl)-D-glucosamine  (cytosol)
   Genes: WP_015264152.1

90. UDP-N-acetylenolpyruvoylglucosamine reductase, EC 1.3.1.98
   H+ + NADPH + UDP-N-acetyl-3-O-(1-carboxyvinyl)-D-glucosamine → NADP+ + UDP-N-acetylmuramate  (cytosol)
   Genes: WP_015266767.1

91. UDP-N-acetylmuramoyl-L-alanine synthetase, EC 6.3.2.8
   L-Alanine + ATP + UDP-N-acetylmuramate → ADP + H+ + Phosphate + UDP-N-acetylmuramoyl-L-alanine  (cytosol)
   Genes: WP_015264167.1

92. UDP-N-acetylmuramoyl-L-alanyl-D-glutamate synthetase, EC 6.3.2.9
   ATP + D-Glutamate + UDP-N-acetylmuramoyl-L-alanine → ADP + H+ + Phosphate + UDP-N-acetylmuramoyl-L-alanyl-D-glutamate  (cytosol)
   Genes: WP_015264170.1

93. UDP-N-acetylmuramoyl-L-alanyl-D-glutamyl-meso-2,6-diaminopimelate synthetase, EC 6.3.2.13
   Meso-2,6-Diaminoheptanedioate + ATP + UDP-N-acetylmuramoyl-L-alanyl-D-glutamate → ADP + H+ + Phosphate + UDP-N-acetylmuramoyl-L-alanyl-D-gamma-glutamyl-meso-2,6-diaminopimelate  (cytosol)
   Genes: WP_015264172.1

94. Alpha-D-glucose cytidylyltransferase, EC 2.7.7.33
   CTP + D-Glucose 1-phosphate + H+ ⇌ Diphosphate + CDP-glucose  (cytosol)

95. CDP glucose 4 6 dehydratase, EC 4.2.1.45
   CDP-glucose → H2O + CDP-4-dehydro-6-deoxy-D-glucose  (cytosol)

96. CDP 4 dehydro 6 deoxyglucose reductase
   H+ + NADH + CDP-4-dehydro-6-deoxy-D-glucose → H2O + NAD+ + CDP-4-dehydro-3-6-dideoxy-D-glucose  (cytosol)

97. CDP abequose synthase
   H+ + NADH + CDP-4-dehydro-3-6-dideoxy-D-glucose → NAD+ + CDP-abequose  (cytosol)

98. Glucose-1-phosphate thymidylyltransferase, EC 2.7.7.24
   DTTP + D-Glucose 1-phosphate + H+ → DTDPglucose + Diphosphate  (cytosol)
   Genes: WP_015266165.1 or WP_015266387.1

99. DTDPglucose 4,6-dehydratase, EC 4.2.1.46
   DTDPglucose → DTDP-4-dehydro-6-deoxy-D-glucose + H2O  (cytosol)
   Genes: WP_015263930.1 or WP_015266134.1 or WP_015266388.1 or WP_041738238.1

100. DTDP-4-dehydrorhamnose 3,5-epimerase, EC 5.1.3.13
   DTDP-4-dehydro-6-deoxy-D-glucose → DTDP-4-dehydro-6-deoxy-L-mannose  (cytosol)
   Genes: WP_015264986.1

101. DTDP-4-dehydrorhamnose reductase, EC 1.1.1.133
   DTDP-4-dehydro-6-deoxy-L-mannose + H+ + NADPH → DTDP-L-rhamnose + NADP+  (cytosol)
   Genes: WP_015265573.1

102. UTP-glucose-1-phosphate uridylyltransferase (irreversible), EC 2.7.7.9
   D-Glucose 1-phosphate + H+ + UTP → Diphosphate + UDPglucose  (cytosol)
   Genes: WP_015265281.1

103. UDPglucose 6-dehydrogenase, EC 1.1.1.22
   H2O + 2 NAD+ + UDPglucose → 3 H+ + 2 NADH + UDP-D-glucuronate  (cytosol)
   Genes: WP_015267540.1 or WP_015268111.1 or WP_015268117.1

104. Glutamine-fructose-6-phosphate transaminase, EC 2.6.1.16
   D-Fructose 6-phosphate + L-Glutamine → D-Glucosamine 6-phosphate + L-Glutamate  (cytosol)
   Genes: WP_015265352.1

105. Phosphoglucosamine mutase, EC 5.4.2.10
   D-Glucosamine 1-phosphate ⇌ D-Glucosamine 6-phosphate  (cytosol)

106. Glutamate racemase, EC 5.1.1.3
   D-Glutamate ⇌ L-Glutamate  (cytosol)
   Genes: WP_015266549.1 or WP_015268343.1

107. Mannose-1-phosphate guanylyltransferase (GDP), EC 2.7.7.22
   GDP + H+ + D-Mannose 1-phosphate → GDP-D-mannose + Phosphate  (cytosol)
   Genes: WP_015264029.1 or WP_015268115.1

108. GDP-mannose mannosyl hydrolase
   GDP-D-mannose + H2O → GDP + H+ + D-Mannose  (cytosol)
   Genes: WP_015267420.1

109. Myo-inositol 1-phosphatase, EC 3.1.3.25
   H2O + 1D-myo-Inositol 1-phosphate → Myo-Inositol + Phosphate  (cytosol)
   Genes: WP_015264686.1

110. O-antigen Acetyl-Transferase
   Acetyl-CoA + Undecaprenyl diphosphate galactose-rhamnose-mannose-abequose → CoA + Undecaprenyl diphosphate galactose-rhamnose-mannose-abequose-acetyl  (cytosol)

111. Undecaprenyl-diphosphatase
   H2O + Undecaprenyl diphosphate → H+ + Phosphate + Undecaprenyl phosphate  (cytosol)
   Genes: WP_015267045.1 or WP_015267473.1

112. Undecaprenyl-diphosphatase (periplasm)
   H2O + Undecaprenyl diphosphate → H+ + Phosphate + Undecaprenyl phosphate  (extracellular space)
   Genes: WP_015267045.1

Genes: WP_015265678.1, WP_015268304.1, WP_041738249.1, WP_015263960.1, WP_015264053.1, WP_015266120.1, WP_015264536.1, WP_015265878.1, WP_015268339.1, WP_015267476.1, WP_015266362.1, WP_041738443.1, WP_015266165.1, WP_015266387.1, WP_015265281.1, WP_015267420.1, WP_015265352.1, WP_015266549.1, WP_015268343.1, WP_015264029.1, WP_015268115.1, WP_015264686.1, WP_015264171.1, WP_015264986.1, WP_015265573.1, WP_015263930.1, WP_015266134.1, WP_015266388.1, WP_041738238.1, WP_015264172.1, WP_015264152.1, WP_015264168.1, WP_015264170.1, WP_015264167.1, WP_015266767.1, WP_015267045.1, WP_015267473.1, WP_015267540.1, WP_015268111.1, WP_015268117.1, WP_015265705.1

Subsystem: Cell Envelope Biosynthesis